KBase model GCF_000723165.1: Thiamine metabolism
Organism: Janthinobacterium agaricidamnosum NBRC 102515 = DSM 9628
5 reactions and 5 genes.
The model file names no subsystems; reactions are grouped by the subsystem or pathway that their identifiers have in BiGG, VMH, KEGG or MetaCyc, so a group may be only a fragment of its pathway.

- ATP + Toxopyrimidine ⇌ ADP + H+ + 4-Amino-5-phosphomethyl-2-methylpyrimidine in the cytosol. ATP:4-amino-5-hydroxymethyl-2-methylpyrimidine 5-phosphotransferase (EC 2.7.1.49), encoded by GJA_RS03660 and GJA_RS21225. KEGG R03471.
- ATP + H+ + 4-Amino-5-phosphomethyl-2-methylpyrimidine ⇌ ADP + 4-Amino-2-methyl-5-diphosphomethylpyrimidine in the cytosol. ATP:4-amino-2-methyl-5-phosphomethylpyrimidine phosphotransferase (EC 2.7.4.7), encoded by GJA_RS03660 and GJA_RS21225. KEGG R04509.
- 4-Methyl-5--2-phosphoethyl-thiazole + 4-Amino-2-methyl-5-diphosphomethylpyrimidine ⇌ PPi + Thiamine phosphate in the cytosol. 2-methyl-4-amino-5-hydroxymethylpyrimidine-diphosphate:4-methyl-5-(2-phosphoethyl)-thiazole 2-methyl-4-aminopyridine-5-methenyltransferase (EC 2.5.1.3), encoded by GJA_RS21220. KEGG R03223.
- ATP + H+ + Thiamine phosphate ⇌ ADP + TPP in the cytosol. ATP:thiamin-phosphate phosphotransferase (EC 2.7.4.16), encoded by GJA_RS02680. KEGG R00617.
- Pyruvate + H+ + Glyceraldehyde3-phosphate → CO2 + 1-deoxy-D-xylulose5-phosphate in the cytosol. 1-Deoxy-D-xylulose-5-phosphate pyruvate-lyase (carboxylating) (EC 2.2.1.7), encoded by GJA_RS21125. KEGG R05636.

Genes: GJA_RS21220, GJA_RS03660, GJA_RS21225, GJA_RS21125, GJA_RS02680